Transport reactions in Homo sapiens (part 7 of 19)
Subsystem of blankName (QuantitativeBiology/ai-hackathon-humangem), a genome-scale metabolic model of Homo sapiens. It holds 4157 reactions and 563 genes.

- homoserine [extracellular] + Na+ [extracellular] + tyrosine [cytosol] => homoserine [cytosol] + Na+ [cytosol] + tyrosine [extracellular]. MAR05804, encoded by SLC7A6. PMID 14770309, 14770310.
- homoserine [cytosol] + Na+ [extracellular] + tyrosine [extracellular] => homoserine [extracellular] + Na+ [cytosol] + tyrosine [cytosol]. MAR05705, encoded by SLC7A6. PMID 14770309, 14770310.
- homoserine [extracellular] + leucine [cytosol] + Na+ [extracellular] => homoserine [cytosol] + leucine [extracellular] + Na+ [cytosol]. MAR05806, encoded by SLC7A6. PMID 14770309, 14770310.
- homoserine [cytosol] + leucine [extracellular] + Na+ [extracellular] => homoserine [extracellular] + leucine [cytosol] + Na+ [cytosol]. MAR05735, encoded by SLC7A6. PMID 14770309, 14770310.
- homoserine [extracellular] + Na+ [extracellular] + proline [cytosol] => homoserine [cytosol] + Na+ [cytosol] + proline [extracellular]. MAR05807, encoded by SLC7A6. PMID 14770309, 14770310.
- homoserine [cytosol] + Na+ [extracellular] + proline [extracellular] => homoserine [extracellular] + Na+ [cytosol] + proline [cytosol]. MAR05750, encoded by SLC7A6. PMID 14770309, 14770310.
- homoserine [extracellular] + Na+ [extracellular] + valine [cytosol] => homoserine [cytosol] + Na+ [cytosol] + valine [extracellular]. MAR05809, encoded by SLC7A6. PMID 14770309, 14770310.
- homoserine [cytosol] + Na+ [extracellular] + valine [extracellular] => homoserine [extracellular] + Na+ [cytosol] + valine [cytosol]. MAR05780, encoded by SLC7A6. PMID 14770309, 14770310.
- homoserine [extracellular] + Na+ [extracellular] + threonine [cytosol] => homoserine [cytosol] + Na+ [cytosol] + threonine [extracellular]. MAR05810, encoded by SLC7A6. PMID 14770309, 14770310.
- homoserine [cytosol] + Na+ [extracellular] + threonine [extracellular] => homoserine [extracellular] + Na+ [cytosol] + threonine [cytosol]. MAR05795, encoded by SLC7A6. PMID 14770309, 14770310.
- homoserine [extracellular] + isoleucine [cytosol] + Na+ [extracellular] => homoserine [cytosol] + isoleucine [extracellular] + Na+ [cytosol]. MAR05811, encoded by SLC7A6. PMID 14770309, 14770310.
- homoserine [cytosol] + isoleucine [extracellular] + Na+ [extracellular] => homoserine [extracellular] + isoleucine [cytosol] + Na+ [cytosol]. MAR05826, encoded by SLC7A6. PMID 14770309, 14770310.
- homoserine [extracellular] + lysine [cytosol] + Na+ [extracellular] => homoserine [cytosol] + lysine [extracellular] + Na+ [cytosol]. MAR05897, encoded by SLC7A6. PMID 14770309, 14770310.
- homoserine [cytosol] + lysine [extracellular] => homoserine [extracellular] + lysine [cytosol]. MAR05921, encoded by SLC7A9 and SLC7A6 and SLC3A1. PMID 14770309, 14770310.
- homoserine [extracellular] + Na+ [extracellular] + ornithine [cytosol] => homoserine [cytosol] + Na+ [cytosol] + ornithine [extracellular]. MAR05899, encoded by SLC7A6. PMID 14770309, 14770310.
- homoserine [cytosol] + ornithine [extracellular] => homoserine [extracellular] + ornithine [cytosol]. MAR05953, encoded by SLC7A9 and SLC7A6 and SLC3A1. PMID 14770309, 14770310.
- histidine [cytosol] + homoserine [extracellular] + Na+ [extracellular] => histidine [extracellular] + homoserine [cytosol] + Na+ [cytosol]. MAR05900, encoded by SLC7A6. PMID 14770309, 14770310.
- histidine [extracellular] + serine [cytosol] => histidine [cytosol] + serine [extracellular]. MAR05958, encoded by SLC7A9 and SLC7A6 and SLC3A1. PMID 14770309, 14770310.
- histidine [cytosol] + Na+ [extracellular] + serine [extracellular] => histidine [extracellular] + Na+ [cytosol] + serine [cytosol]. MAR05845, encoded by SLC7A6. PMID 14770309, 14770310.
- histidine [extracellular] + methionine [cytosol] => histidine [cytosol] + methionine [extracellular]. MAR05959, encoded by SLC7A9 and SLC7A6 and SLC3A1. PMID 14770309, 14770310.
- histidine [cytosol] + methionine [extracellular] + Na+ [extracellular] => histidine [extracellular] + methionine [cytosol] + Na+ [cytosol]. MAR05850, encoded by SLC7A6. PMID 14770309, 14770310.
- histidine [extracellular] + tryptophan [cytosol] => histidine [cytosol] + tryptophan [extracellular]. MAR05960, encoded by SLC7A9 and SLC7A6 and SLC3A1. PMID 14770309, 14770310.
- histidine [cytosol] + Na+ [extracellular] + tryptophan [extracellular] => histidine [extracellular] + Na+ [cytosol] + tryptophan [cytosol]. MAR05855, encoded by SLC7A6. PMID 14770309, 14770310.
- histidine [extracellular] + phenylalanine [cytosol] => histidine [cytosol] + phenylalanine [extracellular]. MAR05961, encoded by SLC7A9 and SLC7A6 and SLC3A1. PMID 14770309, 14770310.
- histidine [cytosol] + Na+ [extracellular] + phenylalanine [extracellular] => histidine [extracellular] + Na+ [cytosol] + phenylalanine [cytosol]. MAR05860, encoded by SLC7A6. PMID 14770309, 14770310.
- histidine [extracellular] + tyrosine [cytosol] => histidine [cytosol] + tyrosine [extracellular]. MAR05962, encoded by SLC7A9 and SLC7A6 and SLC3A1. PMID 14770309, 14770310.
- histidine [cytosol] + Na+ [extracellular] + tyrosine [extracellular] => histidine [extracellular] + Na+ [cytosol] + tyrosine [cytosol]. MAR05865, encoded by SLC7A6. PMID 14770309, 14770310.
- histidine [extracellular] + leucine [cytosol] => histidine [cytosol] + leucine [extracellular]. MAR05964, encoded by SLC7A9 and SLC7A6 and SLC3A1. PMID 14770309, 14770310.
- histidine [cytosol] + leucine [extracellular] + Na+ [extracellular] => histidine [extracellular] + leucine [cytosol] + Na+ [cytosol]. MAR05875, encoded by SLC7A6. PMID 14770309, 14770310.
- histidine [extracellular] + proline [cytosol] => histidine [cytosol] + proline [extracellular]. MAR05965, encoded by SLC7A9 and SLC7A6 and SLC3A1. PMID 14770309, 14770310.
- histidine [cytosol] + Na+ [extracellular] + proline [extracellular] => histidine [extracellular] + Na+ [cytosol] + proline [cytosol]. MAR05880, encoded by SLC7A6. PMID 14770309, 14770310.
- histidine [extracellular] + valine [cytosol] => histidine [cytosol] + valine [extracellular]. MAR05967, encoded by SLC7A9 and SLC7A6 and SLC3A1. PMID 14770309, 14770310.
- histidine [cytosol] + Na+ [extracellular] + valine [extracellular] => histidine [extracellular] + Na+ [cytosol] + valine [cytosol]. MAR05890, encoded by SLC7A6. PMID 14770309, 14770310.
- histidine [extracellular] + threonine [cytosol] => histidine [cytosol] + threonine [extracellular]. MAR05968, encoded by SLC7A9 and SLC7A6 and SLC3A1. PMID 14770309, 14770310.
- histidine [cytosol] + Na+ [extracellular] + threonine [extracellular] => histidine [extracellular] + Na+ [cytosol] + threonine [cytosol]. MAR05895, encoded by SLC7A6. PMID 14770309, 14770310.
- histidine [extracellular] + homoserine [cytosol] => histidine [cytosol] + homoserine [extracellular]. MAR05969, encoded by SLC7A9 and SLC7A6 and SLC3A1. PMID 14770309, 14770310.
- histidine [cytosol] + isoleucine [extracellular] + Na+ [extracellular] => histidine [extracellular] + isoleucine [cytosol] + Na+ [cytosol]. MAR05905, encoded by SLC7A6. PMID 14770309, 14770310.
- histidine [extracellular] + isoleucine [cytosol] => histidine [cytosol] + isoleucine [extracellular]. MAR05970, encoded by SLC7A9 and SLC7A6 and SLC3A1. PMID 14770309, 14770310.
- H+ [cytosol] + histidine [cytosol] + lysine [mitochondria] => H+ [mitochondria] + histidine [mitochondria] + lysine [cytosol]. MAR06303, encoded by SLC25A2. PMID 14598172.
- histidine [mitochondria] + lysine [cytosol] + H+ [inner mitochondria] => H+ [mitochondria] + histidine [cytosol] + lysine [mitochondria]. MAR06304, encoded by SLC25A2. PMID 14598172.
- H+ [cytosol] + histidine [cytosol] + ornithine [mitochondria] => H+ [mitochondria] + histidine [mitochondria] + ornithine [cytosol]. MAR06313, encoded by SLC25A15 or SLC25A2. PMID 14598172.
- histidine [mitochondria] + ornithine [cytosol] + H+ [inner mitochondria] => H+ [mitochondria] + histidine [cytosol] + ornithine [mitochondria]. MAR06314, encoded by SLC25A15 or SLC25A2. PMID 14598172.
- citrulline [mitochondria] + histidine [cytosol] + H+ [inner mitochondria] => citrulline [cytosol] + H+ [mitochondria] + histidine [mitochondria]. MAR06316, encoded by SLC25A2. PMID 14598172.
- citrulline [cytosol] + H+ [cytosol] + lysine [mitochondria] => citrulline [mitochondria] + H+ [mitochondria] + lysine [cytosol]. MAR06305, encoded by SLC25A2. PMID 14598172.
- citrulline [mitochondria] + lysine [cytosol] + H+ [inner mitochondria] => citrulline [cytosol] + H+ [mitochondria] + lysine [mitochondria]. MAR06306, encoded by SLC25A2. PMID 14598172.
- citrulline [cytosol] + histidine [mitochondria] + H+ [inner mitochondria] => citrulline [mitochondria] + H+ [mitochondria] + histidine [cytosol]. MAR06315, encoded by SLC25A2. PMID 14598172.
- citrulline [mitochondria] + ornithine [cytosol] + H+ [inner mitochondria] => citrulline [cytosol] + H+ [mitochondria] + ornithine [mitochondria]. MAR06317, encoded by SLC25A15 or SLC25A2. PMID 14598172.
- citrulline [cytosol] + H+ [cytosol] + ornithine [mitochondria] => citrulline [mitochondria] + H+ [mitochondria] + ornithine [cytosol]. MAR06318, encoded by SLC25A15 or SLC25A2. PMID 14598172.
- citrulline [mitochondria] + H+ [inner mitochondria] => citrulline [cytosol] + H+ [mitochondria]. MAR06327, encoded by SLC25A15 or SLC25A2. PMID 14598172, 8132483.
- citrulline [cytosol] <=> citrulline [Golgi apparatus]. MAR07759, encoded by SFXN3.
- citrulline [mitochondria] <=> citrulline [cytosol]. Citrulline Mitochondrial Transport via Proton Antiport (EC 3.2.1.14), encoded by SLC25A15 or SLC25A2. PMID 14598172.
- citrulline [cytosol] + ornithine [mitochondria] => citrulline [mitochondria] + ornithine [cytosol]. Mitochondrial Carrier (Mc) Tcdb:2.A.29.19.1, encoded by SLC25A2. PMID 14770309, 14770310.
- Na+ [extracellular] + ornithine [cytosol] + serine [extracellular] => Na+ [cytosol] + ornithine [extracellular] + serine [cytosol]. MAR05844, encoded by SLC7A6. PMID 14770309, 14770310.
- ornithine [extracellular] => ornithine [cytosol]. MAR05094, encoded by SLC7A2 or SLC38A4 or SLC7A1 or SLC7A3. PMID 14770310, 11004451, 15465786, 16082501, 17466261, 7718542, 10049700, 10072483, 10391915, 10574970, 11311135, 11389679, 11557028, 11564694, 11742812, 11827462, 12117417, 12824232, 14574404, 7690540, 9751058, 9759917, 12883891, 16288981, 1904693, 4424190, 6432599, 9868191.
- methionine [extracellular] + Na+ [extracellular] + ornithine [cytosol] => methionine [cytosol] + Na+ [cytosol] + ornithine [extracellular]. MAR05849, encoded by SLC7A6. PMID 14770309, 14770310.
- methionine [cytosol] + valine [extracellular] <=> methionine [extracellular] + valine [cytosol]. MAR05519, encoded by SLC7A5. PMID 14770309, 14770310.
- methionine [cytosol] + threonine [extracellular] <=> methionine [extracellular] + threonine [cytosol]. MAR05520, encoded by SLC7A5. PMID 14770309, 14770310.
- isoleucine [cytosol] + methionine [extracellular] <=> isoleucine [extracellular] + methionine [cytosol]. MAR05522, encoded by SLC7A5. PMID 14770309, 14770310.
- isoleucine [cytosol] <=> isoleucine [extracellular]. MAR05092, encoded by (SLC7A8 and SLC3A2) or SLC7A2 or SLC7A5 or SLC36A1 or SLC7A1 or SLC43A1 or SLC7A7 or SLC7A3 or SLC43A2. PMID 12930836, 16288981, 911815, 10049700, 10574970, 11389679, 11557028, 11564694, 12824232, 14574404.
- isoleucine [extracellular] + Na+ [extracellular] => isoleucine [cytosol] + Na+ [cytosol]. MAR05316, encoded by SLC6A15 or SLC6A19. PMID 12930836, 17322374.
- isoleucine [cytosol] + serine [extracellular] <=> isoleucine [extracellular] + serine [cytosol]. MAR05511, encoded by SLC7A5. PMID 14770309, 14770310.
- isoleucine [cytosol] + tryptophan [extracellular] <=> isoleucine [extracellular] + tryptophan [cytosol]. MAR05532, encoded by SLC7A5 or ABCA1. PMID 14770309, 14770310.
- isoleucine [cytosol] + phenylalanine [extracellular] <=> isoleucine [extracellular] + phenylalanine [cytosol]. MAR05541, encoded by SLC7A5 or ABCA1. PMID 14770309, 14770310.
- isoleucine [cytosol] + tyrosine [extracellular] <=> isoleucine [extracellular] + tyrosine [cytosol]. MAR05549, encoded by SLC7A5. PMID 14770309, 14770310.
- isoleucine [cytosol] + leucine [extracellular] <=> isoleucine [extracellular] + leucine [cytosol]. MAR05562, encoded by SLC7A5. PMID 14770309, 14770310.
- isoleucine [cytosol] + proline [extracellular] <=> isoleucine [extracellular] + proline [cytosol]. MAR05567, encoded by SLC7A5. PMID 14770309, 14770310.
- isoleucine [cytosol] + valine [extracellular] <=> isoleucine [extracellular] + valine [cytosol]. MAR05574, encoded by SLC7A5. PMID 14770309, 14770310.
- isoleucine [cytosol] + threonine [extracellular] <=> isoleucine [extracellular] + threonine [cytosol]. MAR05576, encoded by SLC7A5. PMID 14770309, 14770310.
- isoleucine [extracellular] + Na+ [extracellular] + serine [cytosol] => isoleucine [cytosol] + Na+ [cytosol] + serine [extracellular]. MAR05815, encoded by SLC7A6. PMID 14770309, 14770310.
- isoleucine [cytosol] + Na+ [extracellular] + serine [extracellular] => isoleucine [extracellular] + Na+ [cytosol] + serine [cytosol]. MAR05646, encoded by SLC7A6 or SLC7A5. PMID 14770309, 14770310.
- isoleucine [extracellular] + methionine [cytosol] + Na+ [extracellular] => isoleucine [cytosol] + methionine [extracellular] + Na+ [cytosol]. MAR05816, encoded by SLC7A6. PMID 14770309, 14770310.
- isoleucine [cytosol] + methionine [extracellular] + Na+ [extracellular] => isoleucine [extracellular] + methionine [cytosol] + Na+ [cytosol]. MAR05661, encoded by SLC7A6 or SLC7A5. PMID 14770309, 14770310.
- isoleucine [extracellular] + Na+ [extracellular] + tryptophan [cytosol] => isoleucine [cytosol] + Na+ [cytosol] + tryptophan [extracellular]. MAR05817, encoded by SLC7A6. PMID 14770309, 14770310.
- isoleucine [cytosol] + Na+ [extracellular] + tryptophan [extracellular] => isoleucine [extracellular] + Na+ [cytosol] + tryptophan [cytosol]. MAR05676, encoded by SLC7A6 or SLC7A5. PMID 14770309, 14770310.
- isoleucine [extracellular] + Na+ [extracellular] + phenylalanine [cytosol] => isoleucine [cytosol] + Na+ [cytosol] + phenylalanine [extracellular]. MAR05818, encoded by SLC7A6. PMID 14770309, 14770310.
- isoleucine [cytosol] + Na+ [extracellular] + phenylalanine [extracellular] => isoleucine [extracellular] + Na+ [cytosol] + phenylalanine [cytosol]. MAR05691, encoded by SLC7A6. PMID 14770309, 14770310.
- isoleucine [extracellular] + Na+ [extracellular] + tyrosine [cytosol] => isoleucine [cytosol] + Na+ [cytosol] + tyrosine [extracellular]. MAR05819, encoded by SLC7A6. PMID 14770309, 14770310.
- isoleucine [cytosol] + Na+ [extracellular] + tyrosine [extracellular] => isoleucine [extracellular] + Na+ [cytosol] + tyrosine [cytosol]. MAR05706, encoded by SLC7A6. PMID 14770309, 14770310.
- isoleucine [extracellular] + leucine [cytosol] + Na+ [extracellular] => isoleucine [cytosol] + leucine [extracellular] + Na+ [cytosol]. MAR05821, encoded by SLC7A6. PMID 14770309, 14770310.
- isoleucine [cytosol] + leucine [extracellular] + Na+ [extracellular] => isoleucine [extracellular] + leucine [cytosol] + Na+ [cytosol]. MAR05736, encoded by SLC7A6. PMID 14770309, 14770310.
- isoleucine [extracellular] + Na+ [extracellular] + proline [cytosol] => isoleucine [cytosol] + Na+ [cytosol] + proline [extracellular]. MAR05822, encoded by SLC7A6. PMID 14770309, 14770310.
- isoleucine [cytosol] + Na+ [extracellular] + proline [extracellular] => isoleucine [extracellular] + Na+ [cytosol] + proline [cytosol]. MAR05751, encoded by SLC7A6. PMID 14770309, 14770310.
- isoleucine [extracellular] + Na+ [extracellular] + valine [cytosol] => isoleucine [cytosol] + Na+ [cytosol] + valine [extracellular]. MAR05824, encoded by SLC7A6. PMID 14770309, 14770310.
- isoleucine [cytosol] + Na+ [extracellular] + valine [extracellular] => isoleucine [extracellular] + Na+ [cytosol] + valine [cytosol]. MAR05781, encoded by SLC7A6. PMID 14770309, 14770310.
- isoleucine [extracellular] + Na+ [extracellular] + threonine [cytosol] => isoleucine [cytosol] + Na+ [cytosol] + threonine [extracellular]. MAR05825, encoded by SLC7A6. PMID 14770309, 14770310.
- isoleucine [cytosol] + Na+ [extracellular] + threonine [extracellular] => isoleucine [extracellular] + Na+ [cytosol] + threonine [cytosol]. MAR05796, encoded by SLC7A6. PMID 14770309, 14770310.
- isoleucine [extracellular] + lysine [cytosol] + Na+ [extracellular] => isoleucine [cytosol] + lysine [extracellular] + Na+ [cytosol]. MAR05902, encoded by SLC7A6. PMID 14770309, 14770310.
- isoleucine [cytosol] + lysine [extracellular] => isoleucine [extracellular] + lysine [cytosol]. MAR05922, encoded by SLC7A9 and SLC7A6 and SLC3A1. PMID 14770309, 14770310.
- isoleucine [extracellular] + Na+ [extracellular] + ornithine [cytosol] => isoleucine [cytosol] + Na+ [cytosol] + ornithine [extracellular]. MAR05904, encoded by SLC7A6. PMID 14770309, 14770310.
- isoleucine [cytosol] + ornithine [extracellular] => isoleucine [extracellular] + ornithine [cytosol]. MAR05954, encoded by SLC7A9 and SLC7A6 and SLC3A1. PMID 14770309, 14770310.
- chloride [extracellular] + isoleucine [extracellular] + 2 Na+ [extracellular] => chloride [cytosol] + isoleucine [cytosol] + 2 Na+ [cytosol]. MAR09594, encoded by SLC6A9 or SLC6A14.
- isoleucine [cytosol] + H+ [inner mitochondria] => H+ [mitochondria] + isoleucine [mitochondria]. MAR05107, no gene assigned.
- isoleucine [cytosol] <=> isoleucine [mitochondria]. Transport of Isoleucine, Mitochondrial (EC 1.1.1.42), no gene assigned. PMID 11004451.
- chloride [extracellular] + isoleucine [extracellular] + Na+ [extracellular] => chloride [cytosol] + isoleucine [cytosol] + Na+ [cytosol]. Iso-Leucine Transport by B0At3, encoded by CLTRN and SLC6A18.
- Na+ [extracellular] + ornithine [cytosol] + tryptophan [extracellular] => Na+ [cytosol] + ornithine [extracellular] + tryptophan [cytosol]. MAR05854, encoded by SLC7A6. PMID 14770309, 14770310.
- ornithine [extracellular] + serine [cytosol] => ornithine [cytosol] + serine [extracellular]. MAR05942, encoded by SLC7A9 and SLC7A6 and SLC3A1. PMID 14770309, 14770310.
- Na+ [extracellular] + ornithine [cytosol] + phenylalanine [extracellular] => Na+ [cytosol] + ornithine [extracellular] + phenylalanine [cytosol]. MAR05859, encoded by SLC7A6. PMID 14770309, 14770310.
- methionine [cytosol] + ornithine [extracellular] => methionine [extracellular] + ornithine [cytosol]. MAR05943, encoded by SLC7A9 and SLC7A6 and SLC3A1. PMID 14770309, 14770310.
- methionine [extracellular] + Na+ [extracellular] + serine [cytosol] => methionine [cytosol] + Na+ [cytosol] + serine [extracellular]. MAR05650, encoded by SLC7A6 or SLC7A5. PMID 14770309, 14770310.
- methionine [cytosol] + Na+ [extracellular] + serine [extracellular] => methionine [extracellular] + Na+ [cytosol] + serine [cytosol]. MAR05635, encoded by SLC7A6 or SLC7A5. PMID 14770309, 14770310.
- methionine [extracellular] + Na+ [extracellular] + tryptophan [cytosol] => methionine [cytosol] + Na+ [cytosol] + tryptophan [extracellular]. MAR05651, encoded by SLC7A6 or SLC7A5. PMID 14770309, 14770310.
- methionine [cytosol] + Na+ [extracellular] + tryptophan [extracellular] => methionine [extracellular] + Na+ [cytosol] + tryptophan [cytosol]. MAR05666, encoded by SLC7A6 or SLC7A5. PMID 14770309, 14770310.
- methionine [extracellular] + Na+ [extracellular] + phenylalanine [cytosol] => methionine [cytosol] + Na+ [cytosol] + phenylalanine [extracellular]. MAR05652, encoded by SLC7A6 or SLC7A5. PMID 14770309, 14770310.
- methionine [cytosol] + Na+ [extracellular] + phenylalanine [extracellular] => methionine [extracellular] + Na+ [cytosol] + phenylalanine [cytosol]. MAR05681, encoded by SLC7A6. PMID 14770309, 14770310.
- methionine [extracellular] + Na+ [extracellular] + tyrosine [cytosol] => methionine [cytosol] + Na+ [cytosol] + tyrosine [extracellular]. MAR05653, encoded by SLC7A6 or SLC7A5. PMID 14770309, 14770310.
- methionine [cytosol] + Na+ [extracellular] + tyrosine [extracellular] => methionine [extracellular] + Na+ [cytosol] + tyrosine [cytosol]. MAR05696, encoded by SLC7A6. PMID 14770309, 14770310.
- leucine [cytosol] + methionine [extracellular] + Na+ [extracellular] => leucine [extracellular] + methionine [cytosol] + Na+ [cytosol]. MAR05655, encoded by SLC7A6 or SLC7A5. PMID 14770309, 14770310.
- leucine [extracellular] + Na+ [extracellular] + serine [cytosol] => leucine [cytosol] + Na+ [cytosol] + serine [extracellular]. MAR05725, encoded by SLC7A6. PMID 14770309, 14770310.
- leucine [cytosol] + Na+ [extracellular] + serine [extracellular] => leucine [extracellular] + Na+ [cytosol] + serine [cytosol]. MAR05640, encoded by SLC7A6 or SLC7A5. PMID 14770309, 14770310.
- leucine [extracellular] + methionine [cytosol] + Na+ [extracellular] => leucine [cytosol] + methionine [extracellular] + Na+ [cytosol]. MAR05726, encoded by SLC7A6. PMID 14770309, 14770310.
- leucine [cytosol] + Na+ [extracellular] + tryptophan [extracellular] => leucine [extracellular] + Na+ [cytosol] + tryptophan [cytosol]. MAR05670, encoded by SLC7A6 or SLC7A5. PMID 14770309, 14770310.
- leucine [extracellular] + Na+ [extracellular] + tryptophan [cytosol] => leucine [cytosol] + Na+ [cytosol] + tryptophan [extracellular]. MAR05727, encoded by SLC7A6. PMID 14770309, 14770310.
- leucine [cytosol] + Na+ [extracellular] + phenylalanine [extracellular] => leucine [extracellular] + Na+ [cytosol] + phenylalanine [cytosol]. MAR05685, encoded by SLC7A6. PMID 14770309, 14770310.
- leucine [extracellular] + Na+ [extracellular] + phenylalanine [cytosol] => leucine [cytosol] + Na+ [cytosol] + phenylalanine [extracellular]. MAR05728, encoded by SLC7A6. PMID 14770309, 14770310.
- leucine [cytosol] + Na+ [extracellular] + tyrosine [extracellular] => leucine [extracellular] + Na+ [cytosol] + tyrosine [cytosol]. MAR05700, encoded by SLC7A6. PMID 14770309, 14770310.
- leucine [extracellular] + Na+ [extracellular] + tyrosine [cytosol] => leucine [cytosol] + Na+ [cytosol] + tyrosine [extracellular]. MAR05729, encoded by SLC7A6. PMID 14770309, 14770310.
- leucine [cytosol] + Na+ [extracellular] + proline [extracellular] => leucine [extracellular] + Na+ [cytosol] + proline [cytosol]. MAR05746, encoded by SLC7A6. PMID 14770309, 14770310.
- leucine [extracellular] + Na+ [extracellular] + proline [cytosol] => leucine [cytosol] + Na+ [cytosol] + proline [extracellular]. MAR05731, encoded by SLC7A6. PMID 14770309, 14770310.
- leucine [cytosol] + Na+ [extracellular] + valine [extracellular] => leucine [extracellular] + Na+ [cytosol] + valine [cytosol]. MAR05776, encoded by SLC7A6. PMID 14770309, 14770310.
- leucine [extracellular] + Na+ [extracellular] + valine [cytosol] => leucine [cytosol] + Na+ [cytosol] + valine [extracellular]. MAR05733, encoded by SLC7A6. PMID 14770309, 14770310.
- leucine [cytosol] + Na+ [extracellular] + threonine [extracellular] => leucine [extracellular] + Na+ [cytosol] + threonine [cytosol]. MAR05791, encoded by SLC7A6. PMID 14770309, 14770310.
- leucine [extracellular] + Na+ [extracellular] + threonine [cytosol] => leucine [cytosol] + Na+ [cytosol] + threonine [extracellular]. MAR05734, encoded by SLC7A6. PMID 14770309, 14770310.
- leucine [cytosol] + lysine [extracellular] => leucine [extracellular] + lysine [cytosol]. MAR05916, encoded by SLC7A9 and SLC7A6 and SLC3A1. PMID 14770309, 14770310.
- leucine [extracellular] + lysine [cytosol] + Na+ [extracellular] => leucine [cytosol] + lysine [extracellular] + Na+ [cytosol]. MAR05872, encoded by SLC7A6. PMID 14770309, 14770310.
- leucine [cytosol] + ornithine [extracellular] => leucine [extracellular] + ornithine [cytosol]. MAR05948, encoded by SLC7A9 and SLC7A6 and SLC3A1. PMID 14770309, 14770310.
- leucine [extracellular] + Na+ [extracellular] + ornithine [cytosol] => leucine [cytosol] + Na+ [cytosol] + ornithine [extracellular]. MAR05874, encoded by SLC7A6. PMID 14770309, 14770310.
- leucine [cytosol] + H+ [inner mitochondria] => H+ [mitochondria] + leucine [mitochondria]. MAR05109, no gene assigned.
- leucine [cytosol] <=> leucine [mitochondria]. Transport of L-Leucine, Mitochondrial (EC 1.1.1.28), no gene assigned. PMID 11004451.
- L-dopa [extracellular] + leucine [cytosol] => L-dopa [cytosol] + leucine [extracellular]. Transport of 3, 4-Dihydroxy-L-Phenylalanine by Lat1 in Association with 4F2Hc, Across the Apical Surface of the Membranes, encoded by SLC7A5 and SLC3A2. PMID 19035290, 12634921, 12063083, 11546643, 16027961, 11901210. Hans Gerhard Vogel, Franz J. Hock, Jochen Maas, Dieter Mayer (2006), Drug discovery and evaluation: Safety and pharmacokinetic assays, Springer publication, Chapter II D, page 456, table 3
- L-dopa [cytosol] <=> L-dopa [extracellular]. MAR08081, encoded by SLC16A10.
- chloride [extracellular] + leucine [extracellular] + 2 Na+ [extracellular] => chloride [cytosol] + leucine [cytosol] + 2 Na+ [cytosol]. MAR09595, encoded by SLC6A9 or SLC6A14.
- cystine [extracellular] + leucine [cytosol] => cystine [cytosol] + leucine [extracellular]. Transport of L-Cystine (L-Leucine antiport) by B0, +At Transporter, encoded by SLC7A9 and SLC3A1. PMID 10958334, 19184091, 18195088, 11546643.
- leucine [cytosol] + kynurenine [extracellular] <=> kynurenine [cytosol] + leucine [extracellular]. Transport of L-Kynurenine (EC 5.1.3.1), encoded by SLC43A1.
- kynurenine [extracellular] <=> kynurenine [cytosol]. Transport of L-Kynurenine, encoded by SLC43A1 or SLC43A2.
- phenylalanine [cytosol] + kynurenine [extracellular] <=> kynurenine [cytosol] + phenylalanine [extracellular]. Transport of L-Kynurenine, encoded by SLC7A8.
- phenylalanine [cytosol] <=> phenylalanine [extracellular]. MAR05082, encoded by (SLC7A8 and SLC3A2) or SLC7A2 or SLC7A5 or SLC16A10 or SLC36A1 or SLC7A1 or SLC43A1 or SLC7A7 or SLC7A3 or SLC43A2. PMID 12930836, 16288981, 911815, 10049700, 10574970, 11389679, 11557028, 11564694, 12824232, 14574404.
- Na+ [extracellular] + phenylalanine [extracellular] => Na+ [cytosol] + phenylalanine [cytosol]. MAR05319, encoded by SLC7A2 or SLC38A1 or SLC38A2 or SLC38A4 or SLC7A1 or SLC7A3 or SLC6A19.
- phenylalanine [cytosol] + serine [extracellular] <=> phenylalanine [extracellular] + serine [cytosol]. MAR05502, encoded by SLC7A5. PMID 14770309, 14770310.
- phenylalanine [cytosol] + tryptophan [extracellular] <=> phenylalanine [extracellular] + tryptophan [cytosol]. MAR05523, encoded by SLC7A5. PMID 14770309, 14770310.
- phenylalanine [cytosol] + tyrosine [extracellular] <=> phenylalanine [extracellular] + tyrosine [cytosol]. MAR05533, encoded by SLC7A5 or ABCA1. PMID 14770309, 14770310.
- phenylalanine [cytosol] + proline [extracellular] <=> phenylalanine [extracellular] + proline [cytosol]. MAR05536, encoded by SLC7A5 or ABCA1. PMID 14770309, 14770310.
- phenylalanine [cytosol] + valine [extracellular] <=> phenylalanine [extracellular] + valine [cytosol]. MAR05538, encoded by SLC7A5 or ABCA1. PMID 14770309, 14770310.
- phenylalanine [cytosol] + threonine [extracellular] <=> phenylalanine [extracellular] + threonine [cytosol]. MAR05539, encoded by SLC7A5 or ABCA1. PMID 14770309, 14770310.
- Na+ [extracellular] + phenylalanine [extracellular] + serine [cytosol] => Na+ [cytosol] + phenylalanine [cytosol] + serine [extracellular]. MAR05680, encoded by SLC7A6. PMID 14770309, 14770310.
- Na+ [extracellular] + phenylalanine [cytosol] + serine [extracellular] => Na+ [cytosol] + phenylalanine [extracellular] + serine [cytosol]. MAR05637, encoded by SLC7A6 or SLC7A5. PMID 14770309, 14770310.
- Na+ [extracellular] + phenylalanine [extracellular] + tryptophan [cytosol] => Na+ [cytosol] + phenylalanine [cytosol] + tryptophan [extracellular]. MAR05682, encoded by SLC7A6. PMID 14770309, 14770310.
- Na+ [extracellular] + phenylalanine [cytosol] + tryptophan [extracellular] => Na+ [cytosol] + phenylalanine [extracellular] + tryptophan [cytosol]. MAR05667, encoded by SLC7A6 or SLC7A5. PMID 14770309, 14770310.
- Na+ [extracellular] + phenylalanine [extracellular] + tyrosine [cytosol] => Na+ [cytosol] + phenylalanine [cytosol] + tyrosine [extracellular]. MAR05683, encoded by SLC7A6. PMID 14770309, 14770310.
- Na+ [extracellular] + phenylalanine [cytosol] + tyrosine [extracellular] => Na+ [cytosol] + phenylalanine [extracellular] + tyrosine [cytosol]. MAR05698, encoded by SLC7A6. PMID 14770309, 14770310.
- Na+ [extracellular] + phenylalanine [extracellular] + proline [cytosol] => Na+ [cytosol] + phenylalanine [cytosol] + proline [extracellular]. MAR05686, encoded by SLC7A6. PMID 14770309, 14770310.
- Na+ [extracellular] + phenylalanine [cytosol] + proline [extracellular] => Na+ [cytosol] + phenylalanine [extracellular] + proline [cytosol]. MAR05743, encoded by SLC7A6. PMID 14770309, 14770310.
- Na+ [extracellular] + phenylalanine [extracellular] + valine [cytosol] => Na+ [cytosol] + phenylalanine [cytosol] + valine [extracellular]. MAR05688, encoded by SLC7A6. PMID 14770309, 14770310.
- Na+ [extracellular] + phenylalanine [cytosol] + valine [extracellular] => Na+ [cytosol] + phenylalanine [extracellular] + valine [cytosol]. MAR05773, encoded by SLC7A6. PMID 14770309, 14770310.
- Na+ [extracellular] + phenylalanine [extracellular] + threonine [cytosol] => Na+ [cytosol] + phenylalanine [cytosol] + threonine [extracellular]. MAR05689, encoded by SLC7A6. PMID 14770309, 14770310.
- Na+ [extracellular] + phenylalanine [cytosol] + threonine [extracellular] => Na+ [cytosol] + phenylalanine [extracellular] + threonine [cytosol]. MAR05788, encoded by SLC7A6. PMID 14770309, 14770310.
- lysine [cytosol] + Na+ [extracellular] + phenylalanine [extracellular] => lysine [extracellular] + Na+ [cytosol] + phenylalanine [cytosol]. MAR05857, encoded by SLC7A6. PMID 14770309, 14770310.
- lysine [extracellular] + serine [cytosol] => lysine [cytosol] + serine [extracellular]. MAR05910, encoded by SLC7A9 and SLC7A6 and SLC3A1. PMID 14770309, 14770310.
- lysine [cytosol] + Na+ [extracellular] + serine [extracellular] => lysine [extracellular] + Na+ [cytosol] + serine [cytosol]. MAR05842, encoded by SLC7A6 or SLC3A1 or SLC7A7. PMID 14770309, 14770310.
- lysine [extracellular] + methionine [cytosol] => lysine [cytosol] + methionine [extracellular]. MAR05911, encoded by SLC7A9 and SLC7A6 and SLC3A1. PMID 14770309, 14770310.
- lysine [cytosol] + methionine [extracellular] + Na+ [extracellular] => lysine [extracellular] + methionine [cytosol] + Na+ [cytosol]. MAR05847, encoded by SLC7A6. PMID 14770309, 14770310.
- lysine [extracellular] + tryptophan [cytosol] => lysine [cytosol] + tryptophan [extracellular]. MAR05912, encoded by SLC7A9 and SLC7A6 and SLC3A1. PMID 14770309, 14770310.
- lysine [cytosol] + Na+ [extracellular] + tryptophan [extracellular] => lysine [extracellular] + Na+ [cytosol] + tryptophan [cytosol]. MAR05852, encoded by SLC7A6. PMID 14770309, 14770310.
- lysine [extracellular] + phenylalanine [cytosol] => lysine [cytosol] + phenylalanine [extracellular]. MAR05913, encoded by SLC7A9 and SLC7A6 and SLC3A1. PMID 14770309, 14770310.
- lysine [cytosol] + Na+ [extracellular] + tyrosine [extracellular] => lysine [extracellular] + Na+ [cytosol] + tyrosine [cytosol]. MAR05862, encoded by SLC7A6. PMID 14770309, 14770310.
- lysine [extracellular] + tyrosine [cytosol] => lysine [cytosol] + tyrosine [extracellular]. MAR05914, encoded by SLC7A9 and SLC7A6 and SLC3A1. PMID 14770309, 14770310.
- lysine [cytosol] + Na+ [extracellular] + proline [extracellular] => lysine [extracellular] + Na+ [cytosol] + proline [cytosol]. MAR05877, encoded by SLC7A6. PMID 14770309, 14770310.
- lysine [extracellular] + proline [cytosol] => lysine [cytosol] + proline [extracellular]. MAR05917, encoded by SLC7A9 and SLC7A6 and SLC3A1. PMID 14770309, 14770310.
- lysine [cytosol] + Na+ [extracellular] + valine [extracellular] => lysine [extracellular] + Na+ [cytosol] + valine [cytosol]. MAR05887, encoded by SLC7A6. PMID 14770309, 14770310.
- lysine [extracellular] + valine [cytosol] => lysine [cytosol] + valine [extracellular]. MAR05919, encoded by SLC7A9 and SLC7A6 and SLC3A1. PMID 14770309, 14770310.
- lysine [cytosol] + Na+ [extracellular] + threonine [extracellular] => lysine [extracellular] + Na+ [cytosol] + threonine [cytosol]. MAR05892, encoded by SLC7A6. PMID 14770309, 14770310.
- lysine [extracellular] + threonine [cytosol] => lysine [cytosol] + threonine [extracellular]. MAR05920, encoded by SLC7A9 and SLC7A6 and SLC3A1. PMID 14770309, 14770310.
- lysine [cytosol] + ornithine [mitochondria] + H+ [inner mitochondria] => H+ [mitochondria] + lysine [mitochondria] + ornithine [cytosol]. MAR06302, encoded by SLC25A15 or SLC25A2. PMID 14598172.
- lysine [mitochondria] + ornithine [cytosol] + H+ [inner mitochondria] => H+ [mitochondria] + lysine [cytosol] + ornithine [mitochondria]. MAR06301, encoded by SLC25A15 or SLC25A2. PMID 14598172.
- lysine [cytosol] => lysine [peroxisome]. MAR08016, no gene assigned.
- lysine [cytosol] <=> lysine [nucleus]. MAR08918, no gene assigned.
- H+ [cytosol] + ornithine [mitochondria] => H+ [mitochondria] + ornithine [cytosol]. MAR05105, encoded by SLC25A15 or SLC25A2. PMID 14598172, 8132483.
- Na+ [extracellular] + ornithine [cytosol] + tyrosine [extracellular] => Na+ [cytosol] + ornithine [extracellular] + tyrosine [cytosol]. MAR05864, encoded by SLC7A6. PMID 14770309, 14770310.
- ornithine [extracellular] + tryptophan [cytosol] => ornithine [cytosol] + tryptophan [extracellular]. MAR05944, encoded by SLC7A9 and SLC7A6 and SLC3A1. PMID 14770309, 14770310.
- Na+ [extracellular] + ornithine [cytosol] + proline [extracellular] => Na+ [cytosol] + ornithine [extracellular] + proline [cytosol]. MAR05879, encoded by SLC7A6. PMID 14770309, 14770310.
- ornithine [extracellular] + phenylalanine [cytosol] => ornithine [cytosol] + phenylalanine [extracellular]. MAR05945, encoded by SLC7A9 and SLC7A6 and SLC3A1. PMID 14770309, 14770310.
- Na+ [extracellular] + ornithine [cytosol] + valine [extracellular] => Na+ [cytosol] + ornithine [extracellular] + valine [cytosol]. MAR05889, encoded by SLC7A6. PMID 14770309, 14770310.
- ornithine [extracellular] + tyrosine [cytosol] => ornithine [cytosol] + tyrosine [extracellular]. MAR05946, encoded by SLC7A9 and SLC7A6 and SLC3A1. PMID 14770309, 14770310.
- Na+ [extracellular] + ornithine [cytosol] + threonine [extracellular] => Na+ [cytosol] + ornithine [extracellular] + threonine [cytosol]. MAR05894, encoded by SLC7A6. PMID 14770309, 14770310.
- ornithine [extracellular] + proline [cytosol] => ornithine [cytosol] + proline [extracellular]. MAR05949, encoded by SLC7A9 and SLC7A6 and SLC3A1. PMID 14770309, 14770310.
- proline [cytosol] + tryptophan [extracellular] <=> proline [extracellular] + tryptophan [cytosol]. MAR05527, encoded by SLC7A5 or ABCA1. PMID 14770309, 14770310.
- proline [cytosol] + tyrosine [extracellular] <=> proline [extracellular] + tyrosine [cytosol]. MAR05544, encoded by SLC7A5. PMID 14770309, 14770310.
- proline [cytosol] + valine [extracellular] <=> proline [extracellular] + valine [cytosol]. MAR05564, encoded by SLC7A5. PMID 14770309, 14770310.
- proline [cytosol] + threonine [extracellular] <=> proline [extracellular] + threonine [cytosol]. MAR05565, encoded by SLC7A5. PMID 14770309, 14770310.
- Na+ [extracellular] + proline [extracellular] + serine [cytosol] => Na+ [cytosol] + proline [cytosol] + serine [extracellular]. MAR05740, encoded by SLC7A6. PMID 14770309, 14770310.
- Na+ [extracellular] + proline [cytosol] + serine [extracellular] => Na+ [cytosol] + proline [extracellular] + serine [cytosol]. MAR05641, encoded by SLC7A6 or SLC7A5. PMID 14770309, 14770310.
- methionine [cytosol] + Na+ [extracellular] + proline [extracellular] => methionine [extracellular] + Na+ [cytosol] + proline [cytosol]. MAR05741, encoded by SLC7A6. PMID 14770309, 14770310.
- methionine [extracellular] + Na+ [extracellular] + proline [cytosol] => methionine [cytosol] + Na+ [cytosol] + proline [extracellular]. MAR05656, encoded by SLC7A6 or SLC7A5. PMID 14770309, 14770310.
- methionine [cytosol] + Na+ [extracellular] + valine [extracellular] => methionine [extracellular] + Na+ [cytosol] + valine [cytosol]. MAR05771, encoded by SLC7A6. PMID 14770309, 14770310.
- methionine [extracellular] + Na+ [extracellular] + valine [cytosol] => methionine [cytosol] + Na+ [cytosol] + valine [extracellular]. MAR05658, encoded by SLC7A6 or SLC7A5. PMID 14770309, 14770310.
- methionine [cytosol] + Na+ [extracellular] + threonine [extracellular] => methionine [extracellular] + Na+ [cytosol] + threonine [cytosol]. MAR05786, encoded by SLC7A6. PMID 14770309, 14770310.
- methionine [extracellular] + Na+ [extracellular] + threonine [cytosol] => methionine [cytosol] + Na+ [cytosol] + threonine [extracellular]. MAR05659, encoded by SLC7A6 or SLC7A5. PMID 14770309, 14770310.
- methionine [cytosol] => methionine [mitochondria]. MAR05112, no gene assigned. PMID 911815, 12930836, 16288981.
- threonine [extracellular] => threonine [cytosol]. MAR05091, encoded by (SLC7A8 and SLC3A2) or SLC7A2 or SLC7A5 or SLC36A1 or SLC7A10 or SLC7A1 or SLC43A1 or SLC7A7 or SLC7A3 or SLC43A2. PMID 12930836, 16288981, 911815, 10049700, 10574970, 11389679, 11557028, 11564694, 12824232, 14574404.
- serine [cytosol] + threonine [extracellular] <=> serine [extracellular] + threonine [cytosol]. MAR05509, encoded by SLC7A5. PMID 14770309, 14770310.
- serine [extracellular] => serine [cytosol]. MAR05079, encoded by (SLC7A8 and SLC3A2) or SLC7A2 or SLC7A5 or SLC36A1 or SLC7A10 or SLC7A1 or SLC43A1 or SLC7A7 or SLC7A3 or SLC43A2. PMID 12930836, 16288981, 911815, 10049700, 10574970, 11389679, 11557028, 11564694, 12824232, 14574404.